One subsystem of SRR9220458.asm1 (Gibbons-Lab/2021_microbiome_course_data), a genome-scale metabolic model of an organism or community that the file does not name: 5 reactions and 7 genes.
The model file names no subsystems; reactions are grouped by the subsystem or pathway that their identifiers have in BiGG, VMH, KEGG or MetaCyc, so a group may be only a fragment of its pathway.

1. Aminoacetone:oxygen oxidoreductase(deaminating)(flavin-containing), EC 1.4.3.21, 1.4.3.4, 1.4.3.6
   Aminoacetone + H2O + O2 -> Hydrogen peroxide + Methylglyoxal + Ammonium  (cytosol)
   Rhea 28186, 28187; KEGG R02529; MetaNetX MNXR95149

2. Aldose reductase (methylglyoxal), EC 1.1.1.-
   H+ + Methylglyoxal + NADPH -> Acetol cytosol + NADP+  (cytosol)
   Genes: k141_104_43 or k141_152_1 or k141_411_14 or k141_429_4 or k141_567_66
   Rhea 27986, 27987; KEGG R02528; MetaNetX MNXR95788

3. D-Lactaldehyde:NAD+ 1-oxidoreductase, EC 1.1.1.78, 1.1.1.79
   H+ + Methylglyoxal + NADH -> D-Lactaldehyde + NAD+  (cytosol)
   Genes: k141_411_14 or k141_567_66
   Rhea 24528, 24529; KEGG R02527; MetaNetX MNXR101008

4. Lacaldehyde reductase (R-propane-1,2-diol forming), EC 1.1.1.77
   H+ + D-Lactaldehyde + NADH <-> (R)-Propane-1,2-diol + NAD+  (cytosol)
   Genes: k141_50_21 or k141_567_66
   Rhea 23872, 23873; KEGG R03080; MetaNetX MNXR95713

5. Methylglyoxal synthase, EC 4.2.3.3
   Dihydroxyacetone phosphate -> Methylglyoxal + Phosphate  (cytosol)
   Genes: k141_579_12 (can also be spontaneous)
   Rhea 17937, 17938; KEGG R01016; MetaNetX MNXR101551

Genes: k141_104_43, k141_152_1, k141_411_14, k141_429_4, k141_567_66, k141_50_21, k141_579_12

Subsystem: Methylglyoxal Metabolism